One subsystem of I49 (AGStecher/OMM12-Resource), a genome-scale metabolic model of Limosilactobacillus reuteri: 22 reactions and 7 genes.

1. ATP phosphohydrolase (protein-secreting), EC 7.1.2.2, 3.6.3.14
   H2O + ATP -> Phosphate + H+ + ADP  (cytosol)
   Genes: (QQR15128_1 and QQR15130_1) or QQR14170_1
   KEGG R00086; MetaNetX MNXR96131

2. ATP:2'-deoxy-5-hydroxymethylcytidine-5'-diphosphate phosphotransferase, EC 2.7.4.6
   ATP + 2'-Deoxy-5-hydroxymethylcytidine-5'-diphosphate <-> ADP + 2'-Deoxy-5-hydroxymethylcytidine-5'-triphosphate  (cytosol)
   KEGG R00139; MetaNetX MNXR106405

3. ATP:UDP phosphotransferase, EC 2.7.4.6
   ATP + UDP <-> ADP + UTP  (cytosol)
   KEGG R00156; MetaNetX MNXR101935

4. ATP:GDP phosphotransferase, EC 2.7.4.6
   ATP + GDP <-> ADP + GTP  (cytosol)
   KEGG R00330; MetaNetX MNXR96119

5. ATP:nucleoside-diphosphate phosphotransferase, EC 2.7.4.6
   ATP + NDP <-> ADP + NTP  (cytosol)
   KEGG R00331; MetaNetX MNXR106478

6. ATP:CDP phosphotransferase, EC 2.7.4.6
   ATP + CDP <-> ADP + CTP  (cytosol)
   KEGG R00570; MetaNetX MNXR101936

7. ATP:IDP phosphotransferase, EC 2.7.4.6
   ATP + IDP <-> ADP + ITP  (cytosol)
   KEGG R00722; MetaNetX MNXR101941

8. ATP:dUMP phosphotransferase, EC 2.7.4.12, 2.7.4.13, 2.7.4.9
   H+ + ATP + dUMP <-> ADP + dUDP  (cytosol)
   Genes: QQR15274_1
   KEGG R02098; MetaNetX MNXR105160

9. ATP:dUDP phosphotransferase, EC 2.7.4.6
   ATP + dUDP <-> ADP + dUTP  (cytosol)
   KEGG R02331; MetaNetX MNXR101938

10. 5,10-Methylenetetrahydrofolate:dUMP C-methyltransferase, EC 2.1.1.45
   5-10-Methylenetetrahydrofolate + dUMP -> Dihydrofolate + dTMP  (cytosol)
   Genes: QQR14849_1
   KEGG R02101; MetaNetX MNXR104889

11. ATP:dTMP phosphotransferase, EC 2.7.4.12, 2.7.4.13, 2.7.4.9
   H+ + ATP + dTMP <-> ADP + dTDP  (cytosol)
   Genes: QQR15274_1
   KEGG R02094; MetaNetX MNXR97804

12. ATP:dTDP phosphotransferase, EC 2.7.4.6
   ATP + dTDP <-> ADP + TTP  (cytosol)
   KEGG R02093; MetaNetX MNXR101937

13. TMDSf, EC 2.1.1.45
   5-10-Methylenetetrahydrofolate + dUMP + FMNH2 <-> H+ + FMN + Tetrahydrofolate + dTMP  (cytosol)
   Genes: QQR14849_1

14. ATP:dIDP phosphotransferase, EC 2.7.4.6
   ATP + dIDP <-> ADP + dITP  (cytosol)
   KEGG R03530; MetaNetX MNXR101934

15. ATP:dADP phosphotransferase, EC 2.7.4.6
   ATP + dADP <-> ADP + dATP  (cytosol)
   KEGG R01137; MetaNetX MNXR101940

16. ATP:dGDP phosphotransferase, EC 2.7.4.6
   ATP + dGDP <-> ADP + dGTP  (cytosol)
   KEGG R01857; MetaNetX MNXR96118

17. ATP:dCDP phosphotransferase, EC 2.7.4.6
   ATP + dCDP <-> ADP + dCTP  (cytosol)
   KEGG R02326; MetaNetX MNXR101939

18. 2'-Deoxyadenosine 5'-diphosphate:oxidized-thioredoxin 2'-oxidoreductase, EC 1.17.4.1
   ADP + trdrd -> H2O + dADP + trdox  (cytosol)
   Genes: QQR15282_1 and QQR15283_1
   KEGG R02017; MetaNetX MNXR104060

19. 2'-Deoxyribonucleoside diphosphate:oxidized-thioredoxin 2'-oxidoreductase, EC 1.17.4.1
   H2O + trdox + 2'-Deoxyribonucleoside diphosphate <-> trdrd + Ribonucleoside diphosphate  (cytosol)
   Genes: QQR15282_1 and QQR15283_1
   KEGG R04294; MetaNetX MNXR108790

20. 2'-Deoxyguanosine 5'-diphosphate:oxidized-thioredoxin 2'-oxidoreductase, EC 1.17.4.1
   GDP + trdrd -> H2O + dGDP + trdox  (cytosol)
   Genes: QQR15282_1 and QQR15283_1
   KEGG R02019; MetaNetX MNXR104062

21. 2'-Deoxyuridine 5'-diphosphate:oxidized-thioredoxin 2'-oxidoreductase, EC 1.17.4.1
   UDP + trdrd -> H2O + dUDP + trdox  (cytosol)
   Genes: QQR15282_1 and QQR15283_1
   KEGG R02018; MetaNetX MNXR104066

22. 2'-Deoxycytidine diphosphate:oxidized-thioredoxin 2'-oxidoreductase, EC 1.17.4.1
   CDP + trdrd -> H2O + dCDP + trdox  (cytosol)
   Genes: QQR15282_1 and QQR15283_1
   KEGG R02024; MetaNetX MNXR104064

Genes: QQR15128_1, QQR15130_1, QQR14170_1, QQR15274_1, QQR14849_1, QQR15282_1, QQR15283_1

Subsystem: pyrimidine deoxyribonucleotides de novo biosynthesis IV